Propanoate metabolism in alpha proteobacterium HIMB5
Subsystem of Path2Models BMID000000142734, a genome-scale metabolic model of alpha proteobacterium HIMB5. It holds 16 reactions and 14 genes.
The model assigns no subsystems; reactions are grouped by the KEGG pathway of their KEGG reaction, so a group may be only a fragment of its pathway. Arrows are two-way because the pipeline did not curate directions.

1. Acetyl-CoA:acetyl-CoA C-acetyltransferase, EC 2.3.1.16, 2.3.1.9
   CoA + acetoacetyl-CoA(4-) ⇌ 2 acetyl-CoA(4-)  (intracellular)
   Genes: HIMB5_00012860

2. 3-Oxopropanoate:NAD+ oxidoreductase (decarboxylating, CoA-acetylating), EC 1.2.1.-, 1.2.1.18, 1.2.1.27
   CoA + 3-oxopropanoate + NAD(+) ⇌ NADH(2-) + CO(2) + acetyl-CoA(4-)  (intracellular)
   Genes: HIMB5_00000150

3. 3-Oxopropanoate:NADP+ oxidoreductase (decarboxylating, CoA-acetylating), EC 1.2.1.-, 1.2.1.18
   CO(2) + acetyl-CoA(4-) + NADPH ⇌ CoA + 3-oxopropanoate + NADP(+)  (intracellular)
   Genes: HIMB5_00000150

4. L-Alanine:3-oxopropanoate aminotransferase, EC 2.6.1.18
   3-oxopropanoate + L-alanine zwitterion ⇌ beta-alanine zwitterion + pyruvate  (intracellular)
   Genes: HIMB5_00003930

5. beta-alanine:2-oxoglutarate aminotransferase, EC 2.6.1.19, 2.6.1.55
   3-oxopropanoate + L-glutamate ⇌ beta-alanine zwitterion + 2-oxoglutarate  (intracellular)
   Genes: HIMB5_00003930

6. (2S,3R)-3-hydroxybutane-1,2,3-tricarboxylate pyruvate-lyase (succinate-forming), EC 4.1.3.30
   pyruvate + succinate(2-) ⇌ (2S,3R)-3-hydroxybutane-1,2,3-tricarboxylate  (intracellular)
   Genes: HIMB5_00008130

7. 3-oxopropanoate:NADP+ oxidoreductase (CoA-malonylating), EC 1.2.1.-, 1.2.1.18, 1.2.1.75
   H(+) + malonyl-CoA(5-) + NADPH ⇌ CoA + 3-oxopropanoate + NADP(+)  (intracellular)
   Genes: HIMB5_00000150

8. Acetyl-CoA:carbon-dioxide ligase (ADP-forming), EC 6.4.1.2
   H(+) + malonyl-CoA(5-) + ADP + phosphate ⇌ acetyl-CoA(4-) + ATP + bicarbonate  (intracellular)
   Genes: HIMB5_00003090 or HIMB5_00003100 or HIMB5_00011500 or HIMB5_00011740

9. (S)-Methylmalonate semialdehyde:NAD+ oxidoreductase (CoA-propanoylating), EC 1.2.1.27
   CoA + NAD(+) + (S)-methylmalonate semialdehyde ⇌ NADH(2-) + CO(2) + propionyl-CoA(4-)  (intracellular)
   Genes: HIMB5_00000150

10. 3-Oxopropanoate:NAD+ oxidoreductase (decarboxylating, CoA-acetylating), EC 1.2.1.18
   H(+) + NADH(2-) + (R)-methylmalonyl-CoA(5-) ⇌ CoA + NAD(+) + (S)-methylmalonate semialdehyde  (intracellular)
   Genes: HIMB5_00000150

11. propanoyl-CoA:phosphate propanoyltransferase, EC 2.3.1.8, 2.3.1.n10
   CoA + propanoyl phosphate ⇌ propionyl-CoA(4-) + phosphate  (intracellular)
   Genes: HIMB5_00003870

12. Propionyladenylate:CoA propionyltransferase, EC 6.2.1.1, 6.2.1.17
   H(+) + AMP + propionyl-CoA(4-) ⇌ CoA + propanoyl-AMP(1-)  (intracellular)
   Genes: HIMB5_00002170 or HIMB5_00014040

13. ATP:propanoate adenylyltransferase, EC 2.8.3.1, 6.2.1.1, 6.2.1.17
   H(+) + ATP + propionate ⇌ diphosphate(3-) + propanoyl-AMP(1-)  (intracellular)
   Genes: HIMB5_00002170 or HIMB5_00014040

14. 2-Hydroxybutane-1,2,3-tricarboxylate hydro-lyase, EC 4.2.1.79
   (2R,3S)-2-methylcitrate ⇌ (Z)-but-2-ene-1,2,3-tricarboxylate + H2O  (intracellular)
   Genes: HIMB5_00008120

15. Succinate:CoA ligase (ADP-forming), EC 6.2.1.4, 6.2.1.5
   ADP + phosphate + succinyl-CoA(5-) ⇌ CoA + succinate(2-) + ATP  (intracellular)
   Genes: HIMB5_00000170 or HIMB5_00000180

16. Succinate:CoA ligase (GDP-forming), EC 6.2.1.4
   H(+) + CoA + succinate(2-) + GTP ⇌ GDP(2-) + phosphate + succinyl-CoA(5-)  (intracellular)
   Genes: HIMB5_00000170 or HIMB5_00000180